SRR9205627.asm1 (Gibbons-Lab/2021_microbiome_course_data): Membrane bioenergetics
Organism: an organism or community that the file does not name
4 reactions and 4 genes.
The model file names no subsystems; reactions are grouped by the subsystem or pathway that their identifiers have in BiGG, VMH, KEGG or MetaCyc, so a group may be only a fragment of its pathway.

1. FMN reductase  NADPH dependent
   FMN C17H19N4O9P + H+ + NADPH → Flavin mononucleotide reduced C17H21N4O9P + NADP+  (cytosol)
   Genes: k141_122_41
   MetaNetX MNXR99608

2. Menaquinol oxidase  71 protons
   2 H+ [cytosol] + Menaquinol 7 [cytosol] + 0.5 O2 [cytosol] → H2O [cytosol] + 2 H+ [extracellular space] + Menaquinone 7 [cytosol]
   Genes: k141_130_33
   MetaNetX MNXR97037

3. NADH dehydrogenase  Menaquinone 7  no proton
   H+ + Menaquinone 7 + NADH → Menaquinol 7 + NAD+  (cytosol)
   Genes: k141_123_26
   Rhea 35559, 35560; MetaNetX MNXR101871

4. Nitrate reductase
   2 H+ [cytosol] + Menaquinol 7 [cytosol] + Nitrate [cytosol] → H2O [cytosol] + 2 H+ [extracellular space] + Menaquinone 7 [cytosol] + Nitrite [cytosol]
   Genes: k141_85_7
   MetaNetX MNXR102059